698952.3 (emmamglass/Gardnerella_Pangenome): Pantothenate and CoA biosynthesis
Organism: Gardnerella vaginalis 0288E
8 reactions and 6 genes.
The model file names no subsystems; reactions are grouped by the subsystem or pathway that their identifiers have in BiGG, VMH, KEGG or MetaCyc, so a group may be only a fragment of its pathway.
Gene identifiers with a prefix, such as gvh:HMPREF9231_0649, appear to be sequence matches in KEGG and can belong to other species.

1. ATP:pantothenate 4'-phosphotransferase (rxn02128_c), EC 2.7.1.33, 2.7.1.34
   Pantetheine + ATP ⇌ Phosphopantetheine + ADP + H+  (cytosol)
   Genes: gvh:HMPREF9231_0649

2. Pantetheine-Phosphate Adenylyltransferase (rxn32643_c), EC 2.7.7.3
   ATP + Phosphopantetheine → Dephospho-CoA + PPi  (cytosol)
   Genes: gvh:HMPREF9231_0402

3. Dephospho-Coa Kinase (rxn33067_c), EC 2.7.1.24
   ATP + Dephospho-CoA → ADP + CoA + H+  (cytosol)
   Genes: gvg:HMPREF0421_20978

4. ATP:pantothenate 4'-phosphotransferase (rxn12510_c), EC 2.7.1.33
   PAN + ATP ⇌ 4-phosphopantothenate + ADP + H+  (cytosol)
   Genes: gvh:HMPREF9231_0649

5. ATP:pantothenate 4'-phosphotransferase (rxn03047_c), EC 2.7.1.33
   N-Pantothenoylcysteine + ATP ⇌ (R)-4'-Phosphopantothenoyl-L-cysteine + ADP + H+  (cytosol)
   Genes: gvh:HMPREF9231_0649

6. (R)-Pantoate:NADP+ 2-oxidoreductase (rxn37906_c), EC 1.1.1.169
   Pantoate + NADP ⇌ 2-Dehydropantoate + NADPH + H+  (cytosol)
   Genes: gvh:HMPREF9231_0081

7. Acetolactate Synthase (rxn33164_c), EC 2.2.1.6
   2 Pyruvate + H+ → ALCTT + CO2  (cytosol)
   Genes: gvh:HMPREF9231_0674

8. CoA:apo-[acyl-carrier-protein] pantetheinephosphotransferase (rxn06023_c), EC 2.7.8.-, 2.7.8.7
   apo-ACP + CoA ⇌ Adenosine 3-5-bisphosphate + ACP  (cytosol)
   Genes: gvh:HMPREF9231_0309

Genes: gvh:HMPREF9231_0649, gvh:HMPREF9231_0402, gvg:HMPREF0421_20978, gvh:HMPREF9231_0081, gvh:HMPREF9231_0674, gvh:HMPREF9231_0309